Reactions with no subsystem in Pedobacter heparinus DSM 2366 (part 1 of 2)
Subsystem of KBase model GCF_000023825.1, a genome-scale metabolic model of Pedobacter heparinus DSM 2366. It holds 232 reactions and 194 genes.

1. FACOAL160(ISO), EC 6.2.1.3
   ATP + CoA + fa6 → PPi + AMP + fa6coa  (cytosol)
   Genes: PHEP_RS18615 and PHEP_RS10085 and PHEP_RS14825 and PHEP_RS07805 and PHEP_RS11635

2. isohexadecanoyl-1-acylglycerol-3-phosphate O-acyltransferase, EC 2.3.1.51
   fa6coa + 1-isohexadecanoyl-sn-glycerol 3-phosphate → CoA + H+ + 1,2-diisohexadecanoyl-sn-glycerol 3-phosphate  (cytosol)
   Genes: PHEP_RS01085 and PHEP_RS12785

3. isohexadecanoyl-phosphatidate cytidylyltransferase, EC 2.7.7.41
   CTP + 1,2-diisohexadecanoyl-sn-glycerol 3-phosphate ⇌ PPi + H+ + CDP-1,2-diisohexadecanoylglycerol  (cytosol)
   Genes: PHEP_RS00100

4. isohexadecanoyl-CDPdiacylglycerol-serine O-phosphatidyltransferase, EC 2.7.8.8
   L-Serine + CDP-1,2-diisohexadecanoylglycerol → CMP + 2 H+ + Diisohexadecanoylphosphatidylserine  (cytosol)
   Genes: PHEP_RS15265

5. isohexadecanoyl-phosphatidylserine decarboxylase, EC 4.1.1.65
   2 H+ + Diisohexadecanoylphosphatidylserine ⇌ CO2 + Diisohexadecanoylphosphatidylethanolamine  (cytosol)
   Genes: PHEP_RS00215

6. isohexadecanoyl-Diacylglycerol kinase, EC 2.7.1.107
   ATP + 1,2-Diisohexadecanoyl-sn-glycerol ⇌ ADP + 1,2-diisohexadecanoyl-sn-glycerol 3-phosphate  (cytosol)
   Genes: PHEP_RS02305

7. isohexadecanoyl-glycerol-3-phosphate O-acyltransferase, EC 2.3.1.15
   Glycerol-3-phosphate + fa6coa → CoA + 1-isohexadecanoyl-sn-glycerol 3-phosphate  (cytosol)
   Genes: PHEP_RS06005 and PHEP_RS19035

8. 14-methyl-pentadecanoyl-ACP:[acyl-carrier-protein] transferase, EC 2.3.1.0
   CoA + 2 H+ + 14-methyl-pentadecanoyl-ACP ⇌ fa6coa + ACP  (cytosol)
   Genes: PHEP_RS20685

9. [Acyl-carrier-protein] acetyltransferase
   CoA + Myristoyl-ACP ⇌ Myristoyl-CoA + ACP  (cytosol)
   Genes: PHEP_RS20685

10. myristoyl-glycerol-3-phosphate O-acyltransferase, EC 2.3.1.15
   Glycerol-3-phosphate + Myristoyl-CoA → CoA + 1-tetradecanoyl-sn-glycerol 3-phosphate  (cytosol)
   Genes: PHEP_RS06005 and PHEP_RS19035

11. myristoyl-1-acylglycerol-3-phosphate O-acyltransferase, EC 2.3.1.51
   H+ + Myristoyl-CoA + 1-tetradecanoyl-sn-glycerol 3-phosphate → CoA + 1,2-ditetradecanoyl-sn-glycerol 3-phosphate  (cytosol)
   Genes: PHEP_RS01085 and PHEP_RS12785

12. stearyl-ACP:[acyl-carrier-protein] transferase, EC 2.3.1.3
   CoA + H+ + Octodecanoyl-ACP ⇌ strcoa + ACP  (cytosol)
   Genes: PHEP_RS20685

13. stearoyl-1-acylglycerol-3-phosphate O-acyltransferase, EC 2.3.1.51
   H+ + strcoa + 1-octadecanoyl-sn-glycerol 3-phosphate → CoA + 1,2-dioctadecanoyl-sn-glycerol 3-phosphate  (cytosol)
   Genes: PHEP_RS01085 and PHEP_RS12785

14. 13-methyl-tetra-decanoyl-ACP:[acyl-carrier-protein] transferase, EC 2.3.1.0
   CoA + 2 H+ + 13-methyl-tetra-decanoyl-ACP ⇌ fa3coa + ACP  (cytosol)
   Genes: PHEP_RS20685

15. isopentadecanoyl-glycerol-3-phosphate O-acyltransferase, EC 2.3.1.15
   Glycerol-3-phosphate + fa3coa → CoA + 1-isopentadecanoyl-sn-glycerol 3-phosphate  (cytosol)
   Genes: PHEP_RS06005 and PHEP_RS19035

16. isopentadecanoyl-1-acylglycerol-3-phosphate O-acyltransferase, EC 2.3.1.51
   fa3coa + 1-isopentadecanoyl-sn-glycerol 3-phosphate → CoA + H+ + 1,2-diisopentadecanoyl-sn-glycerol 3-phosphate  (cytosol)
   Genes: PHEP_RS01085 and PHEP_RS12785

17. isopentadecanoyl-Diacylglycerol kinase, EC 2.7.1.107
   ATP + 1,2-Diisopentadecanoyl-sn-glycerol ⇌ ADP + 1,2-diisopentadecanoyl-sn-glycerol 3-phosphate  (cytosol)
   Genes: PHEP_RS02305

18. isopentadecanoyl-phosphatidate cytidylyltransferase, EC 2.7.7.41
   CTP + 1,2-diisopentadecanoyl-sn-glycerol 3-phosphate ⇌ PPi + H+ + CDP-1,2-diisopentadecanoylglycerol  (cytosol)
   Genes: PHEP_RS00100

19. isopentadecanoyl-CDPdiacylglycerol-serine O-phosphatidyltransferase, EC 2.7.8.8
   L-Serine + CDP-1,2-diisopentadecanoylglycerol → CMP + 2 H+ + Diisopentadecanoylphosphatidylserine  (cytosol)
   Genes: PHEP_RS15265

20. isopentadecanoyl-phosphatidylserine decarboxylase, EC 4.1.1.65
   2 H+ + Diisopentadecanoylphosphatidylserine ⇌ CO2 + Diisopentadecanoylphosphatidylethanolamine  (cytosol)
   Genes: PHEP_RS00215

21. 2-methylbutanoyl-CoA:[acyl-carrier-protein] transferase, EC 2.3.1.0
   2-Methylbutyryl-CoA + ACP ⇌ CoA + H+ + 2-methylbutyryl-ACP  (cytosol)
   Genes: PHEP_RS20685

22. 4-methyl-3-oxo-hexanoyl-ACP:malonyl-[acyl-carrier-protein] C-acyltransferase (decarboxylating), EC 2.3.1.0
   Malonyl-acyl-carrierprotein- + 2-methylbutyryl-ACP → CO2 + ACP + 4-methyl-3-oxo-hexanoyl-ACP  (cytosol)
   Genes: PHEP_RS12400 and PHEP_RS01110 and PHEP_RS00140 and PHEP_RS08060 and PHEP_RS20910 and PHEP_RS19040

23. 2-methylpropionyl-CoA:[acyl-carrier-protein] transferase, EC 2.3.1.0
   Isobutyryl-CoA + ACP ⇌ CoA + H+ + isobutyryl-ACP  (cytosol)
   Genes: PHEP_RS20685

24. 2-methylpropionyl-ACP:malonyl-[acyl-carrier-protein] C-acyltransferase (decarboxylating), EC 2.3.1.0
   Malonyl-acyl-carrierprotein- + isobutyryl-ACP → CO2 + ACP + 4-methyl-3-oxo-pentanoyl-ACP  (cytosol)
   Genes: PHEP_RS12400 and PHEP_RS01110 and PHEP_RS00140 and PHEP_RS08060 and PHEP_RS20910 and PHEP_RS19040

25. 14-methyl-hexa-decanoyl-ACP:[acyl-carrier-protein] transferase, EC 2.3.1.0
   CoA + 2 H+ + 14-methyl-hexa-decanoyl-ACP ⇌ fa12coa + ACP  (cytosol)
   Genes: PHEP_RS20685

26. anteisoheptadecanoyl-1-acylglycerol-3-phosphate O-acyltransferase, EC 2.3.1.51
   fa12coa + 1-anteisoheptadecanoyl-sn-glycerol 3-phosphate → CoA + H+ + 1,2-dianteisoheptadecanoyl-sn-glycerol 3-phosphate  (cytosol)
   Genes: PHEP_RS01085 and PHEP_RS12785

27. anteisoheptadecanoyl-Diacylglycerol kinase, EC 2.7.1.107
   ATP + 1,2-Dianteisoheptadecanoyl-sn-glycerol ⇌ ADP + 1,2-dianteisoheptadecanoyl-sn-glycerol 3-phosphate  (cytosol)
   Genes: PHEP_RS02305

28. anteisoheptadecanoyl-phosphatidate cytidylyltransferase, EC 2.7.7.41
   CTP + 1,2-dianteisoheptadecanoyl-sn-glycerol 3-phosphate ⇌ PPi + H+ + CDP-1,2-dianteisoheptadecanoylglycerol  (cytosol)
   Genes: PHEP_RS00100

29. anteisoheptadecanoyl-CDPdiacylglycerol-serine O-phosphatidyltransferase, EC 2.7.8.8
   L-Serine + CDP-1,2-dianteisoheptadecanoylglycerol → CMP + 2 H+ + Dianteisoheptadecanoylphosphatidylserine  (cytosol)
   Genes: PHEP_RS15265

30. anteisoheptadecanoyl-phosphatidylserine decarboxylase, EC 4.1.1.65
   2 H+ + Dianteisoheptadecanoylphosphatidylserine ⇌ CO2 + Dianteisoheptadecanoylphosphatidylethanolamine  (cytosol)
   Genes: PHEP_RS00215

31. GramNegativeBiomass auto biomass
   35.5403 H2O + 40.1102 ATP + 0.00309647 NAD + 0.00309647 NADP + 0.00309647 CoA + 0.00309647 FAD + 0.00309647 Pyridoxal phosphate + 0.00309647 S-Adenosyl-L-methionine + 0.219088 L-Glutamate + 0.00309647 Heme + 0.00309647 Mn2+ + 0.50987 Glycine + 0.00309647 Zn2+ + 0.427934 L-Alanine + 0.135407 GTP + 0.285438 L-Lysine + 0.200831 L-Aspartate + 0.00309647 GSH + 0.00309647 Sulfate + 0.246697 L-Arginine + 0.0841036 CTP + 0.219088 L-Glutamine + 0.179456 L-Serine + 0.00309647 TPP + 0.00309647 Cu2+ + 0.127801 L-Methionine + 0.0908319 UTP + 0.00309647 Ca2+ + 0.0472019 L-Tryptophan + 0.154519 L-Phenylalanine + 0.120677 L-Tyrosine + 0.0761465 L-Cysteine + 0.00309647 Tetrahydrofolate + 0.00309647 Cl- + 0.375389 L-Leucine + 0.0185855 dATP + 0.00309647 Putrescine + 0.0792636 L-Histidine + 0.184355 L-Proline + 0.200831 L-Asparagine + 0.00309647 Co2+ + 0.352233 L-Valine + 0.211073 L-Threonine + 0.00309647 Calomide + 0.00309647 10-Formyltetrahydrofolate + 0.00309647 K+ + 0.00309647 Riboflavin + 0.0134585 dGTP + 0.00309647 Mg + 0.00309647 Spermidine + 0.241799 L-Isoleucine + 0.00309647 5-Methyltetrahydrofolate + 0.0134585 dCTP + 0.0185855 TTP + 0.00309647 Siroheme + 0.0250106 Bactoprenyl diphosphate + 0.00309647 Fe2+ + 0.00309647 fe3 + 0.00309647 ACP + 0.00309647 2-Demethylmenaquinone 8 + 0.0250106 core oligosaccharide lipid A + 0.00309647 Menaquinone 8 + 0.010648 phosphatidylethanolamine dioctadecanoyl + 0.010648 Phosphatidylglycerol dioctadecanoyl + 0.00309647 Ubiquinone-8 + 0.0250106 Peptidoglycan polymer (n subunits) + 0.010648 Diisoheptadecanoylphosphatidylethanolamine + 0.010648 Dianteisoheptadecanoylphosphatidylethanolamine + 0.010648 Diisoheptadecanoylphosphatidylglycerol + 0.010648 Dianteisoheptadecanoylphosphatidylglycerol + 0.010648 Stearoylcardiolipin (B. subtilis) + 0.010648 Isoheptadecanoylcardiolipin (B. subtilis) + 0.010648 Anteisoheptadecanoylcardiolipin (B. subtilis) + Protein biosynthesis + DNA replication + RNA transcription → 40 ADP + 39.9969 Phosphate + 0.484606 PPi + 40 H+ + 0.00309647 Dimethylbenzimidazole + 0.00309647 Cobinamide + Biomass + 0.00309647 apo-ACP + 0.0250106 Peptidoglycan polymer (n-1 subunits)  (cytosol)

32. Peptidoglycan subunit synthesis
   Undecaprenyl-diphospho-N-acetylmuramoyl--N-acetylglucosamine-L-ala-D-glu-meso-2-6-diaminopimeloyl-D-ala-D-ala + Peptidoglycan polymer (n-1 subunits) ⇌ Bactoprenyl diphosphate + Peptidoglycan polymer (n subunits)  (cytosol)
   Genes: PHEP_RS10870 and PHEP_RS01935 and PHEP_RS09530

33. anteisoheptadecanoyl-CDPdiacylglycerol:sn-glycerol-3-phosphate 3-phosphatidyltransferase, EC 2.7.8.5
   Glycerol-3-phosphate + CDP-1,2-dianteisoheptadecanoylglycerol → CMP + Dianteisoheptadecanoylphosphatidylglycerophosphate  (cytosol)

34. anteisoheptadecanoyl-Phosphatidylglycerophosphate phosphohydrolase, EC 3.1.3.27
   H2O + Dianteisoheptadecanoylphosphatidylglycerophosphate → Phosphate + H+ + Dianteisoheptadecanoylphosphatidylglycerol  (cytosol)

35. anteisoheptadecanoyl-cardiolipin synthase
   2 Dianteisoheptadecanoylphosphatidylglycerol ⇌ Glycerol + Anteisoheptadecanoylcardiolipin (B. subtilis)  (cytosol)
   Genes: PHEP_RS07205

36. stearoyl-cardiolipin synthase
   2 Phosphatidylglycerol dioctadecanoyl ⇌ Glycerol + Stearoylcardiolipin (B. subtilis)  (cytosol)
   Genes: PHEP_RS07205

37. isoheptadecanoyl-cardiolipin synthase
   2 Diisoheptadecanoylphosphatidylglycerol ⇌ Glycerol + Isoheptadecanoylcardiolipin (B. subtilis)  (cytosol)
   Genes: PHEP_RS07205

38. myristoyl-cardiolipin synthase
   2 Phosphatidylglycerol ditetradecanoyl ⇌ Glycerol + Myristoylcardiolipin (B. subtilis)  (cytosol)
   Genes: PHEP_RS07205

39. isohexadecanoyl-cardiolipin synthase
   2 Diisohexadecanoylphosphatidylglycerol ⇌ Glycerol + Isohexadecanoylcardiolipin (B. subtilis)  (cytosol)
   Genes: PHEP_RS07205

40. isopentadecanoyl-cardiolipin synthase
   2 Diisopentadecanoylphosphatidylglycerol ⇌ Glycerol + Isopentadecanoylcardiolipin (B. subtilis)  (cytosol)
   Genes: PHEP_RS07205

41. palmitoyl-cardiolipin synthase
   2 Phosphatidylglycerol dihexadecanoyl ⇌ Glycerol + Palmitoylcardiolipin (B. subtilis)  (cytosol)
   Genes: PHEP_RS07205

42. isotetradecanoyl-cardiolipin synthase
   2 Diisotetradecanoylphosphatidylglycerol ⇌ Glycerol + Isotetradecanoylcardiolipin (B. subtilis)  (cytosol)
   Genes: PHEP_RS07205

43. anteisopentadecanoyl-cardiolipin synthase
   2 Dianteisopentadecanoylphosphatidylglycerol ⇌ Glycerol + Anteisopentadecanoylcardiolipin (B. subtilis)  (cytosol)
   Genes: PHEP_RS07205

44. anteisoheptadecanoyl-glycerol-3-phosphate O-acyltransferase, EC 2.3.1.15
   Glycerol-3-phosphate + fa12coa → CoA + 1-anteisoheptadecanoyl-sn-glycerol 3-phosphate  (cytosol)
   Genes: PHEP_RS06005 and PHEP_RS19035

45. 12-methyl-tetra-decanoyl-ACP:[acyl-carrier-protein] transferase, EC 2.3.1.0
   CoA + 2 H+ + 12-methyl-tetra-decanoyl-ACP ⇌ fa4coa + ACP  (cytosol)
   Genes: PHEP_RS20685

46. anteisopentadecanoyl-glycerol-3-phosphate O-acyltransferase, EC 2.3.1.15
   Glycerol-3-phosphate + fa4coa → CoA + 1-anteisopentadecanoyl-sn-glycerol 3-phosphate  (cytosol)
   Genes: PHEP_RS06005 and PHEP_RS19035

47. anteisopentadecanoyl-1-acylglycerol-3-phosphate O-acyltransferase, EC 2.3.1.51
   fa4coa + 1-anteisopentadecanoyl-sn-glycerol 3-phosphate → CoA + H+ + 1,2-dianteisopentadecanoyl-sn-glycerol 3-phosphate  (cytosol)
   Genes: PHEP_RS01085 and PHEP_RS12785

48. anteisopentadecanoyl-phosphatidate cytidylyltransferase, EC 2.7.7.41
   CTP + 1,2-dianteisopentadecanoyl-sn-glycerol 3-phosphate ⇌ PPi + H+ + CDP-1,2-dianteisopentadecanoylglycerol  (cytosol)
   Genes: PHEP_RS00100

49. anteisopentadecanoyl-CDPdiacylglycerol-serine O-phosphatidyltransferase, EC 2.7.8.8
   L-Serine + CDP-1,2-dianteisopentadecanoylglycerol → CMP + 2 H+ + Dianteisopentadecanoylphosphatidylserine  (cytosol)
   Genes: PHEP_RS15265

50. anteisopentadecanoyl-phosphatidylserine decarboxylase, EC 4.1.1.65
   2 H+ + Dianteisopentadecanoylphosphatidylserine ⇌ CO2 + Dianteisopentadecanoylphosphatidylethanolamine  (cytosol)
   Genes: PHEP_RS00215

51. anteisopentadecanoyl-Diacylglycerol kinase, EC 2.7.1.107
   ATP + 1,2-Dianteisopentadecanoyl-sn-glycerol ⇌ ADP + 1,2-dianteisopentadecanoyl-sn-glycerol 3-phosphate  (cytosol)
   Genes: PHEP_RS02305

52. 12-methyl-tridecanoyl-ACP:[acyl-carrier-protein] transferase, EC 2.3.1.0
   CoA + 2 H+ + 12-methyl-tridecanoyl-ACP ⇌ fa1coa + ACP  (cytosol)
   Genes: PHEP_RS20685

53. isotetradecanoyl-1-acylglycerol-3-phosphate O-acyltransferase, EC 2.3.1.51
   fa1coa + 1-isotetradecanoyl-sn-glycerol 3-phosphate → CoA + H+ + 1,2-diisotetradecanoyl-sn-glycerol 3-phosphate  (cytosol)
   Genes: PHEP_RS01085 and PHEP_RS12785

54. isotetradecanoyl-phosphatidate cytidylyltransferase, EC 2.7.7.41
   CTP + 1,2-diisotetradecanoyl-sn-glycerol 3-phosphate ⇌ PPi + H+ + CDP-1,2-diisotetradecanoylglycerol  (cytosol)
   Genes: PHEP_RS00100

55. isotetradecanoyl-CDPdiacylglycerol-serine O-phosphatidyltransferase, EC 2.7.8.8
   L-Serine + CDP-1,2-diisotetradecanoylglycerol → CMP + 2 H+ + Diisotetradecanoylphosphatidylserine  (cytosol)
   Genes: PHEP_RS15265

56. isotetradecanoyl-phosphatidylserine decarboxylase, EC 4.1.1.65
   2 H+ + Diisotetradecanoylphosphatidylserine ⇌ CO2 + Diisotetradecanoylphosphatidylethanolamine  (cytosol)
   Genes: PHEP_RS00215

57. isotetradecanoyl-Diacylglycerol kinase, EC 2.7.1.107
   ATP + 1,2-Diisotetradecanoyl-sn-glycerol ⇌ ADP + 1,2-diisotetradecanoyl-sn-glycerol 3-phosphate  (cytosol)
   Genes: PHEP_RS02305

58. isotetradecanoyl-glycerol-3-phosphate O-acyltransferase, EC 2.3.1.15
   Glycerol-3-phosphate + fa1coa → CoA + 1-isotetradecanoyl-sn-glycerol 3-phosphate  (cytosol)
   Genes: PHEP_RS06005 and PHEP_RS19035

59. 15-methyl-hexa-decanoyl-ACP:[acyl-carrier-protein] transferase, EC 2.3.1.0
   CoA + 2 H+ + 15-methyl-hexa-decanoyl-ACP ⇌ fa11coa + ACP  (cytosol)
   Genes: PHEP_RS20685

60. isoheptadecanoyl-glycerol-3-phosphate O-acyltransferase, EC 2.3.1.15
   Glycerol-3-phosphate + fa11coa → CoA + 1-isoheptadecanoyl-sn-glycerol 3-phosphate  (cytosol)
   Genes: PHEP_RS06005 and PHEP_RS19035

61. isoheptadecanoyl-1-acylglycerol-3-phosphate O-acyltransferase, EC 2.3.1.51
   fa11coa + 1-isoheptadecanoyl-sn-glycerol 3-phosphate → CoA + H+ + 1,2-diisoheptadecanoyl-sn-glycerol 3-phosphate  (cytosol)
   Genes: PHEP_RS01085 and PHEP_RS12785

62. isoheptadecanoyl-Diacylglycerol kinase, EC 2.7.1.107
   ATP + 1,2-Diisoheptadecanoyl-sn-glycerol ⇌ ADP + 1,2-diisoheptadecanoyl-sn-glycerol 3-phosphate  (cytosol)
   Genes: PHEP_RS02305

63. isoheptadecanoyl-phosphatidate cytidylyltransferase, EC 2.7.7.41
   CTP + 1,2-diisoheptadecanoyl-sn-glycerol 3-phosphate ⇌ PPi + H+ + CDP-1,2-diisoheptadecanoylglycerol  (cytosol)
   Genes: PHEP_RS00100

64. isoheptadecanoyl-CDPdiacylglycerol-serine O-phosphatidyltransferase, EC 2.7.8.8
   L-Serine + CDP-1,2-diisoheptadecanoylglycerol → CMP + 2 H+ + Diisoheptadecanoylphosphatidylserine  (cytosol)
   Genes: PHEP_RS15265

65. isoheptadecanoyl-phosphatidylserine decarboxylase, EC 4.1.1.65
   2 H+ + Diisoheptadecanoylphosphatidylserine ⇌ CO2 + Diisoheptadecanoylphosphatidylethanolamine  (cytosol)
   Genes: PHEP_RS00215

66. isoheptadecanoyl-CDPdiacylglycerol:sn-glycerol-3-phosphate 3-phosphatidyltransferase, EC 2.7.8.5
   Glycerol-3-phosphate + CDP-1,2-diisoheptadecanoylglycerol → CMP + Diisoheptadecanoylphosphatidylglycerophosphate  (cytosol)

67. isoheptadecanoyl-Phosphatidylglycerophosphate phosphohydrolase, EC 3.1.3.27
   H2O + Diisoheptadecanoylphosphatidylglycerophosphate → Phosphate + H+ + Diisoheptadecanoylphosphatidylglycerol  (cytosol)

68. 3-methylbutanoyl-CoA:[acyl-carrier-protein] transferase, EC 2.3.1.0
   Isovaleryl-CoA + ACP ⇌ CoA + H+ + isovaleryl-ACP  (cytosol)
   Genes: PHEP_RS20685

69. 3-methylbutanoyl-ACP:malonyl-[acyl-carrier-protein] C-acyltransferase (decarboxylating), EC 2.3.1.0
   Malonyl-acyl-carrierprotein- + isovaleryl-ACP → CO2 + ACP + 5-methyl-3-oxo-hexanoyl-ACP  (cytosol)
   Genes: PHEP_RS12400 and PHEP_RS01110 and PHEP_RS00140 and PHEP_RS08060 and PHEP_RS20910 and PHEP_RS19040

70. [Acyl-carrier-protein] acetyltransferase
   Lauroyl-CoA + ACP → CoA + Dodecanoyl-ACP  (cytosol)

71. 5-methyl-3-oxo-hexanoyl-ACP:NADP+ oxidoreductase, EC 1.1.1.0
   NADPH + H+ + 5-methyl-3-oxo-hexanoyl-ACP ⇌ NADP + 5-methyl-3-hydroxy-hexanoyl-ACP  (cytosol)
   Genes: PHEP_RS17790 and PHEP_RS03475 and PHEP_RS11465 and PHEP_RS20195 and PHEP_RS15570 and PHEP_RS12880 and PHEP_RS11460 and PHEP_RS16290 and PHEP_RS06695

72. 5-methyl-3-hydroxy-hexanoyl-ACP hydro-lyase, EC 4.2.1.0
   5-methyl-3-hydroxy-hexanoyl-ACP → H2O + 5-methyl-trans-hex-2-enoyl-ACP  (cytosol)

73. 5-methyl-trans-hex-2-enoyl-ACP:NADP+ oxidoreductase (A-specific), EC 1.3.1.0
   NADPH + H+ + 5-methyl-trans-hex-2-enoyl-ACP → NADP + 5-methyl-hexanoyl-ACP  (cytosol)
   Genes: PHEP_RS10555

74. 5-methyl-hexanoyl-ACP:malonyl-[acyl-carrier-protein] C-acyltransferase (decarboxylating), EC 2.3.1.0
   Malonyl-acyl-carrierprotein- + 5-methyl-hexanoyl-ACP → CO2 + ACP + 7-methyl-3-oxo-octanoyl-ACP  (cytosol)
   Genes: PHEP_RS12400 and PHEP_RS01110 and PHEP_RS00140 and PHEP_RS08060 and PHEP_RS20910 and PHEP_RS19040

75. 7-methyl-3-oxo-octanoyl-ACP:NADP+ oxidoreductase, EC 1.1.1.0
   NADPH + H+ + 7-methyl-3-oxo-octanoyl-ACP ⇌ NADP + 7-methyl-3-hydroxy-octanoyl-ACP  (cytosol)
   Genes: PHEP_RS17790 and PHEP_RS03475 and PHEP_RS11465 and PHEP_RS20195 and PHEP_RS15570 and PHEP_RS12880 and PHEP_RS11460 and PHEP_RS16290 and PHEP_RS06695

76. 7-methyl-3-hydroxy-octanoyl-ACP hydro-lyase, EC 4.2.1.0
   7-methyl-3-hydroxy-octanoyl-ACP → H2O + 7-methyl-trans-oct-2-enoyl-ACP  (cytosol)

77. 7-methyl-trans-oct-2-enoyl-ACP:NAD+ oxidoreductase (A-specific), EC 1.3.1.0
   NADH + H+ + 7-methyl-trans-oct-2-enoyl-ACP → NAD + 7-methyl-octanoyl-ACP  (cytosol)
   Genes: PHEP_RS05670

78. 7-methyl-octanoyl-ACP:malonyl-[acyl-carrier-protein] C-acyltransferase (decarboxylating), EC 2.3.1.0
   Malonyl-acyl-carrierprotein- + 7-methyl-octanoyl-ACP → CO2 + ACP + 9-methyl-3-oxo-decanoyl-ACP  (cytosol)
   Genes: PHEP_RS12400 and PHEP_RS01110 and PHEP_RS00140 and PHEP_RS08060 and PHEP_RS20910 and PHEP_RS19040

79. 9-methyl-3-oxo-decanoyl-ACP:NADP+ oxidoreductase, EC 1.1.1.0
   NADPH + H+ + 9-methyl-3-oxo-decanoyl-ACP ⇌ NADP + 9-methyl-3-hydroxy-decanoyl-ACP  (cytosol)
   Genes: PHEP_RS17790 and PHEP_RS03475 and PHEP_RS11465 and PHEP_RS20195 and PHEP_RS15570 and PHEP_RS12880 and PHEP_RS11460 and PHEP_RS16290 and PHEP_RS06695

80. 9-methyl-3-hydroxy-decanoyl-ACP hydro-lyase, EC 4.2.1.0
   9-methyl-3-hydroxy-decanoyl-ACP → H2O + 9-methyl-trans-dec-2-enoyl-ACP  (cytosol)

81. 9-methyl-trans-dec-2-enoyl-ACP:NAD+ oxidoreductase (A-specific), EC 1.3.1.0
   NADH + H+ + 9-methyl-trans-dec-2-enoyl-ACP → NAD + 9-methyl-decanoyl-ACP  (cytosol)
   Genes: PHEP_RS05670

82. 9-methyl-decanoyl-ACP:malonyl-[acyl-carrier-protein] C-acyltransferase (decarboxylating), EC 2.3.1.0
   Malonyl-acyl-carrierprotein- + 9-methyl-decanoyl-ACP → CO2 + ACP + 11-methyl-3-oxo-dodecanoyl-ACP  (cytosol)
   Genes: PHEP_RS12400 and PHEP_RS01110 and PHEP_RS00140 and PHEP_RS08060 and PHEP_RS20910 and PHEP_RS19040

83. 11-methyl-3-oxo-dodecanoyl-ACP:NADP+ oxidoreductase, EC 1.1.1.0
   NADPH + H+ + 11-methyl-3-oxo-dodecanoyl-ACP ⇌ NADP + 11-methyl-3-hydroxy-dodecanoyl-ACP  (cytosol)
   Genes: PHEP_RS17790 and PHEP_RS03475 and PHEP_RS11465 and PHEP_RS20195 and PHEP_RS15570 and PHEP_RS12880 and PHEP_RS11460 and PHEP_RS16290 and PHEP_RS06695

84. 11-methyl-3-hydroxy-dodecanoyl-ACP hydro-lyase, EC 4.2.1.0
   11-methyl-3-hydroxy-dodecanoyl-ACP → H2O + 11-methyl-trans-dodec-2-enoyl-ACP  (cytosol)

85. 11-methyl-trans-dodec-2-enoyl-ACP:NAD+ oxidoreductase (A-specific), EC 1.3.1.0
   NADH + H+ + 11-methyl-trans-dodec-2-enoyl-ACP → NAD + 11-methyl-dodecanoyl-ACP  (cytosol)
   Genes: PHEP_RS05670

86. 11-methyl-dodecanoyl-ACP:malonyl-[acyl-carrier-protein] C-acyltransferase (decarboxylating), EC 2.3.1.0
   Malonyl-acyl-carrierprotein- + 11-methyl-dodecanoyl-ACP → CO2 + ACP + 13-methyl-3-oxo-tetra-decanoyl-ACP  (cytosol)
   Genes: PHEP_RS12400 and PHEP_RS01110 and PHEP_RS00140 and PHEP_RS08060 and PHEP_RS20910 and PHEP_RS19040

87. 13-methyl-3-oxo-tetra-decanoyl-ACP:NADP+ oxidoreductase, EC 1.1.1.0
   NADPH + H+ + 13-methyl-3-oxo-tetra-decanoyl-ACP ⇌ NADP + 13-methyl-3-hydroxy-tetra-decanoyl-ACP  (cytosol)
   Genes: PHEP_RS17790 and PHEP_RS03475 and PHEP_RS11465 and PHEP_RS20195 and PHEP_RS15570 and PHEP_RS12880 and PHEP_RS11460 and PHEP_RS16290 and PHEP_RS06695

88. 13-methyl-3-hydroxy-tetra-decanoyl-ACP hydro-lyase, EC 4.2.1.0
   13-methyl-3-hydroxy-tetra-decanoyl-ACP → H2O + 13-methyl-trans-tetra-dec-2-enoyl-ACP  (cytosol)

89. 13-methyl-trans-tetra-dec-2-enoyl-ACP:NAD+ oxidoreductase (A-specific), EC 1.3.1.0
   NADH + H+ + 13-methyl-trans-tetra-dec-2-enoyl-ACP → NAD + 13-methyl-tetra-decanoyl-ACP  (cytosol)
   Genes: PHEP_RS05670

90. 13-methyl-tetra-decanoyl-ACP:malonyl-[acyl-carrier-protein] C-acyltransferase (decarboxylating), EC 2.3.1.0
   Malonyl-acyl-carrierprotein- + 13-methyl-tetra-decanoyl-ACP → CO2 + ACP + 15-methyl-3-oxo-hexa-decanoyl-ACP  (cytosol)
   Genes: PHEP_RS12400 and PHEP_RS01110 and PHEP_RS00140 and PHEP_RS08060 and PHEP_RS20910 and PHEP_RS19040

91. 15-methyl-3-oxo-hexa-decanoyl-ACP:NADP+ oxidoreductase, EC 1.1.1.0
   NADPH + H+ + 15-methyl-3-oxo-hexa-decanoyl-ACP ⇌ NADP + 15-methyl-3-hydroxy-hexa-decanoyl-ACP  (cytosol)
   Genes: PHEP_RS17790 and PHEP_RS03475 and PHEP_RS11465 and PHEP_RS20195 and PHEP_RS15570 and PHEP_RS12880 and PHEP_RS11460 and PHEP_RS16290 and PHEP_RS06695

92. 15-methyl-3-hydroxy-hexa-decanoyl-ACP hydro-lyase, EC 4.2.1.0
   15-methyl-3-hydroxy-hexa-decanoyl-ACP → H2O + 15-methyl-trans-hexa-dec-2-enoyl-ACP  (cytosol)

93. 15-methyl-trans-hexa-dec-2-enoyl-ACP:NADP+ oxidoreductase (A-specific), EC 1.3.1.0
   NADPH + H+ + 15-methyl-trans-hexa-dec-2-enoyl-ACP → NADP + 15-methyl-hexa-decanoyl-ACP  (cytosol)
   Genes: PHEP_RS10555

94. 15-methyl-trans-hexa-dec-2-enoyl-ACP:NAD+ oxidoreductase (A-specific), EC 1.3.1.0
   NADH + H+ + 15-methyl-trans-hexa-dec-2-enoyl-ACP → NAD + 15-methyl-hexa-decanoyl-ACP  (cytosol)
   Genes: PHEP_RS05670

95. 13-methyl-trans-tetra-dec-2-enoyl-ACP:NADP+ oxidoreductase (A-specific), EC 1.3.1.0
   NADPH + H+ + 13-methyl-trans-tetra-dec-2-enoyl-ACP → NADP + 13-methyl-tetra-decanoyl-ACP  (cytosol)
   Genes: PHEP_RS10555

96. 11-methyl-trans-dodec-2-enoyl-ACP:NADP+ oxidoreductase (A-specific), EC 1.3.1.0
   NADPH + H+ + 11-methyl-trans-dodec-2-enoyl-ACP → NADP + 11-methyl-dodecanoyl-ACP  (cytosol)
   Genes: PHEP_RS10555

97. 9-methyl-trans-dec-2-enoyl-ACP:NADP+ oxidoreductase (A-specific), EC 1.3.1.0
   NADPH + H+ + 9-methyl-trans-dec-2-enoyl-ACP → NADP + 9-methyl-decanoyl-ACP  (cytosol)
   Genes: PHEP_RS10555

98. 7-methyl-trans-oct-2-enoyl-ACP:NADP+ oxidoreductase (A-specific), EC 1.3.1.0
   NADPH + H+ + 7-methyl-trans-oct-2-enoyl-ACP → NADP + 7-methyl-octanoyl-ACP  (cytosol)
   Genes: PHEP_RS10555

99. 5-methyl-trans-hex-2-enoyl-ACP:NAD+ oxidoreductase (A-specific), EC 1.3.1.0
   NADH + H+ + 5-methyl-trans-hex-2-enoyl-ACP → NAD + 5-methyl-hexanoyl-ACP  (cytosol)
   Genes: PHEP_RS05670

100. 4-methyl-3-oxo-pentanoyl-ACP:NADP+ oxidoreductase, EC 1.1.1.0
   NADPH + H+ + 4-methyl-3-oxo-pentanoyl-ACP ⇌ NADP + 4-methyl-3-hydroxy-pentanoyl-ACP  (cytosol)
   Genes: PHEP_RS17790 and PHEP_RS03475 and PHEP_RS11465 and PHEP_RS20195 and PHEP_RS15570 and PHEP_RS12880 and PHEP_RS11460 and PHEP_RS16290 and PHEP_RS06695

101. 4-methyl-3-oxo-hexanoyl-ACP:NADP+ oxidoreductase, EC 1.1.1.0
   NADPH + H+ + 4-methyl-3-oxo-hexanoyl-ACP ⇌ NADP + 4-methyl-3-hydroxy-hexanoyl-ACP  (cytosol)
   Genes: PHEP_RS17790 and PHEP_RS03475 and PHEP_RS11465 and PHEP_RS20195 and PHEP_RS15570 and PHEP_RS12880 and PHEP_RS11460 and PHEP_RS16290 and PHEP_RS06695

102. 4-methyl-3-hydroxy-hexanoyl-ACP hydro-lyase, EC 4.2.1.0
   4-methyl-3-hydroxy-hexanoyl-ACP → H2O + 4-methyl-trans-hex-2-enoyl-ACP  (cytosol)

103. 4-methyl-trans-hex-2-enoyl-ACP:NADP+ oxidoreductase (A-specific), EC 1.3.1.0
   NADPH + H+ + 4-methyl-trans-hex-2-enoyl-ACP → NADP + 4-methyl-hexanoyl-ACP  (cytosol)
   Genes: PHEP_RS10555

104. 4-methyl-hexanoyl-ACP:malonyl-[acyl-carrier-protein] C-acyltransferase (decarboxylating), EC 2.3.1.0
   Malonyl-acyl-carrierprotein- + 4-methyl-hexanoyl-ACP → CO2 + ACP + 6-methyl-3-oxo-octanoyl-ACP  (cytosol)
   Genes: PHEP_RS12400 and PHEP_RS01110 and PHEP_RS00140 and PHEP_RS08060 and PHEP_RS20910 and PHEP_RS19040

105. 6-methyl-3-oxo-octanoyl-ACP:NADP+ oxidoreductase, EC 1.1.1.0
   NADPH + H+ + 6-methyl-3-oxo-octanoyl-ACP ⇌ NADP + 6-methyl-3-hydroxy-octanoyl-ACP  (cytosol)
   Genes: PHEP_RS17790 and PHEP_RS03475 and PHEP_RS11465 and PHEP_RS20195 and PHEP_RS15570 and PHEP_RS12880 and PHEP_RS11460 and PHEP_RS16290 and PHEP_RS06695

106. 6-methyl-3-hydroxy-octanoyl-ACP hydro-lyase, EC 4.2.1.0
   6-methyl-3-hydroxy-octanoyl-ACP → H2O + 6-methyl-trans-oct-2-enoyl-ACP  (cytosol)

107. 6-methyl-trans-oct-2-enoyl-ACP:NAD+ oxidoreductase (A-specific), EC 1.3.1.0
   NADH + H+ + 6-methyl-trans-oct-2-enoyl-ACP → NAD + 6-methyl-octanoyl-ACP  (cytosol)
   Genes: PHEP_RS05670

108. 6-methyl-octanoyl-ACP:malonyl-[acyl-carrier-protein] C-acyltransferase (decarboxylating), EC 2.3.1.0
   Malonyl-acyl-carrierprotein- + 6-methyl-octanoyl-ACP → CO2 + ACP + 8-methyl-3-oxo-decanoyl-ACP  (cytosol)
   Genes: PHEP_RS12400 and PHEP_RS01110 and PHEP_RS00140 and PHEP_RS08060 and PHEP_RS20910 and PHEP_RS19040

109. 8-methyl-3-oxo-decanoyl-ACP:NADP+ oxidoreductase, EC 1.1.1.0
   NADPH + H+ + 8-methyl-3-oxo-decanoyl-ACP ⇌ NADP + 8-methyl-3-hydroxy-decanoyl-ACP  (cytosol)
   Genes: PHEP_RS17790 and PHEP_RS03475 and PHEP_RS11465 and PHEP_RS20195 and PHEP_RS15570 and PHEP_RS12880 and PHEP_RS11460 and PHEP_RS16290 and PHEP_RS06695

110. 8-methyl-3-hydroxy-decanoyl-ACP hydro-lyase, EC 4.2.1.0
   8-methyl-3-hydroxy-decanoyl-ACP → H2O + 8-methyl-trans-dec-2-enoyl-ACP  (cytosol)

111. 8-methyl-trans-dec-2-enoyl-ACP:NAD+ oxidoreductase (A-specific), EC 1.3.1.0
   NADH + H+ + 8-methyl-trans-dec-2-enoyl-ACP → NAD + 8-methyl-decanoyl-ACP  (cytosol)
   Genes: PHEP_RS05670

112. 8-methyl-decanoyl-ACP:malonyl-[acyl-carrier-protein] C-acyltransferase (decarboxylating), EC 2.3.1.0
   Malonyl-acyl-carrierprotein- + 8-methyl-decanoyl-ACP → CO2 + ACP + 10-methyl-3-oxo-dodecanoyl-ACP  (cytosol)
   Genes: PHEP_RS12400 and PHEP_RS01110 and PHEP_RS00140 and PHEP_RS08060 and PHEP_RS20910 and PHEP_RS19040